Porphyrin and chlorophyll metabolism in Phocaeicola vulgatus
Subsystem of 821.0 (lanl/friendlyNets), a genome-scale metabolic model of Phocaeicola vulgatus. It holds 33 reactions and 19 genes.
The model file names no subsystems; reactions are grouped by the subsystem or pathway that their identifiers have in BiGG, VMH, KEGG or MetaCyc, so a group may be only a fragment of its pathway.

- Cob(I)yrinate diamide + ATP + H+ => Triphosphate + Adenosyl cobyrinate diamide in the cytosol. ATP:cob(I)yrinic acid-a,c-diamide Cobeta-adenosyltransferase (EC 2.5.1.17), encoded by QQY39251.1 or QQY37120.1.
- 4 H2O + 4 ATP + 4 L-Glutamine + Adenosyl cobyrinate diamide => 4 ADP + 4 Phosphate + 4 L-Glutamate + 4 H+ + Adenosylcobyric acid in the cytosol. adenosylcobyric acid synthase (glutamine-hydrolysing) (EC 6.3.5.10), encoded by QQY37119.1.
- tRNA-Glu + ATP + L-Glutamate => L-Glutamyl-tRNA-Glu + PPi + AMP + H+ in the cytosol. L-Glutamate:tRNA(Glu) ligase (AMP-forming) (EC 6.1.1.17, 6.1.1.24), encoded by QQY39258.1.
- (R)-1-Aminopropan-2-yl phosphate + Adenosylcobyric acid + ATP => Adenosyl cobinamide phosphate + ADP + Phosphate + H+ in the cytosol. adenosylcobyric acid:(R)-1-aminopropan-2-yl phosphate ligase (EC 6.3.1.10), encoded by QQY37117.1.
- GTP + Adenosyl cobinamide phosphate => Adenosylcobinamide-GDP + PPi + H+ in the cytosol. Adenosyl cobinamide phosphate guanyltransferase (EC 2.7.7.62), encoded by QQY37089.1.
- alpha-Ribazole + Adenosylcobinamide-GDP <=> Calomide + H+ + GMP in the cytosol. Adenosylcobalamin 5'-phosphate synthase (EC 2.7.8.26), encoded by QQY37091.1.
- 1-Aminopropan-2-ol + ATP + Adenosylcobyric acid => ADP + Phosphate + H+ + Adenosyl cobinamide in the cytosol. adenosylcobyric acid:(R)-1-aminopropan-2-ol ligase (ADP-forming) (EC 6.3.1.10), encoded by QQY37117.1.
- Adenosyl cobinamide + ATP => ADP + H+ + Adenosyl cobinamide phosphate in the cytosol. Adenosyl cobinamide kinase (EC 2.7.1.156), encoded by QQY37089.1.
- GTP + Adenosyl cobinamide => GDP + H+ + Adenosyl cobinamide phosphate in the cytosol. rxn04413 (EC 2.7.1.156), encoded by QQY37089.1.
- L-Threonine phosphate + H+ => CO2 + (R)-1-Aminopropan-2-yl phosphate in the cytosol. L-threonine-O-3-phosphate carboxy-lyase (EC 4.1.1.81), encoded by QQY37118.1.
- Hydrogenobyrinate diamide + H2O + ATP + Co2+ => Cob(II)yrinate diamide + ADP + Phosphate + 2 H+ in the cytosol. hydrogenobyrinic-acid-a,c-diamide:cobalt cobalt-ligase (ADP-forming) (EC 6.6.1.2), encoded by QQY37985.1.
- Cobinamide + ATP + H+ => Triphosphate + Adenosyl cobinamide in the cytosol. ATP:cobinamide Cobeta-adenosyltransferase (EC 2.5.1.17), encoded by QQY39251.1 or QQY37120.1.
- ATP + Cbl => Calomide + Triphosphate in the cytosol. ATP:cob(I)alamin Co-beta-adenosyltransferase (EC 2.5.1.17), encoded by QQY39251.1 or QQY37120.1.
- Dimethylbenzimidazole + Nicotinate ribonucleotide <=> H+ + Niacin + alpha-Ribazole 5'-phosphate in the cytosol. Nicotinate-nucleotide:dimethylbenzimidazole phospho-D-ribosyltransferase (EC 2.4.2.21), encoded by QQY37090.1.
- alpha-Ribazole 5'-phosphate + H2O => alpha-Ribazole + Phosphate in the cytosol. alpha-ribazole 5-phosphate phosphatase (EC 3.1.3.73), encoded by QQY37092.1.
- Cobalt-precorrin 3 + S-Adenosyl-L-methionine <=> S-Adenosyl-homocysteine + Cobalt-precorrin 4 in the cytosol. precorrin-3B C17-methyltransferase (EC 2.1.1.131), encoded by QQY37148.1.
- S-Adenosyl-L-methionine + Cobalt-precorrin 4 <=> S-Adenosyl-homocysteine + Cobalt-precorrin 5 + H+ in the cytosol. cobalt-precorrin-4 methyltransferase (EC 2.1.1.133), encoded by QQY37149.1.
- S-Adenosyl-L-methionine + Cobalt-precorrin 5B <=> Cobalt-precorrin 6 + S-Adenosyl-homocysteine + H+ in the cytosol. S-adenosyl-L-methionine:cobalt-precorrin-5B (C1)-methyltransferase (EC 2.1.1.195), encoded by QQY37150.1.
- Cobalt-precorrin 6B + S-Adenosyl-L-methionine <=> S-Adenosyl-homocysteine + H+ + Cobalt-precorrin 7 in the cytosol. rxn07588 (EC 2.1.1.-, 2.1.1.132), encoded by QQY40458.1.
- S-Adenosyl-L-methionine + Cobalt-precorrin 7 <=> S-Adenosyl-homocysteine + H+ + Cobalt-precorrin 8 in the cytosol. S-adenosyl-L-methionine:cobalt-precorrin-7 C5-methyltransferase (EC 2.1.1.289), encoded by QQY40458.1.
- S-Adenosyl-L-methionine + Cobalt-precorrin 2 <=> Cobalt-factor III + S-Adenosyl-homocysteine + H+ in the cytosol. S-adenosyl-L-methionine:cobalt-factor-II C20-methyltransferase (EC 2.1.1.151), encoded by QQY37153.1.
- Cobalt-precorrin 8 + 2 H+ <=> Cobyrinate in the cytosol. precorrin-8X methylmutase (EC 5.4.1.2, 5.4.99.60), encoded by QQY37148.1.
- 2 H2O + 2 ATP + 2 L-Glutamine + Cobyrinate => 2 ADP + 2 Phosphate + 2 L-Glutamate + 2 H+ + Cob(II)yrinate diamide in the cytosol. cobyrinate:L-glutamine amido-ligase (ADP-forming) (EC 6.3.5.11), encoded by QQY37121.1.
- Cobalt-precorrin 7 + S-Adenosyl-L-methionine => CO2 + S-Adenosyl-homocysteine + Cobalt-precorrin 8 in the cytosol. S-adenosyl-L-methionine:precorrin-7 C15-methyltransferase (C-12-decarboxylating) (EC 2.1.1.196), encoded by QQY40458.1.
- NADPH + H+ + Cobalt-precorrin 6 <=> NADP + Cobalt-precorrin 6B in the cytosol. precorrin-6A reductase (EC 1.3.1.54), encoded by QQY37150.1.
- H2O + Cobalt-precorrin 5 <=> Cobalt-precorrin 5B + Acetaldehyde in the cytosol. cobalt-precorrin 5A acylhydrolase (EC 3.7.1.12), encoded by QQY37149.1.
- 2 5-Aminolevulinate => 2 H2O + H+ + Porphobilinogen in the cytosol. 5-aminolevulinate hydro-lyase (adding 5-aminolevulinate and cyclizing; porphobilinogen-forming) (EC 4.2.1.24), no gene assigned.
- 4 Porphobilinogen + H2O => 4 NH3 + Hydroxymethylbilane in the cytosol. porphobilinogen:(4-[2-carboxyethyl]-3-[carboxymethyl]pyrrol-2-yl)methyltransferase (hydrolysing) (EC 2.5.1.61, 4.3.1.8), no gene assigned.
- Hydroxymethylbilane <=> UroporphyrinogenIII + H2O in the cytosol. Hydroxymethylbilane hydro-lyase(cyclizing) (EC 4.2.1.75), encoded by QQY38992.1.
- 2 S-Adenosyl-L-methionine + UroporphyrinogenIII => 2 S-Adenosyl-homocysteine + H+ + Precorrin 2 in the cytosol. S-Adenosyl-L-methionine:uroporphyrin-III C-methyltransferase (EC 2.1.1.107), no gene assigned.
- Precorrin 2 + NAD => NADH + 2 H+ + Sirohydrochlorin in the cytosol. S-Adenosyl-L-methionine:uroporphyrin-III C-methyltransferase (EC 1.3.1.76), no gene assigned.
- Co2+ + Sirohydrochlorin <=> Cobalt-precorrin 2 + 2 H+ in the cytosol. sirohydrochlorin cobalt-lyase (EC 4.99.1.3), encoded by QQY37125.1.
- Sirohydrochlorin + Fe2+ => 2 H+ + Siroheme in the cytosol. S-Adenosyl-L-methionine:uroporphyrin-III C-methyltransferase (EC 4.99.1.4), no gene assigned.

Genes: QQY37149.1, QQY37117.1, QQY38992.1, QQY39251.1, QQY37120.1, QQY39258.1, QQY37118.1, QQY37089.1, QQY37119.1, QQY37148.1, QQY37125.1, QQY37985.1, QQY37150.1, QQY37092.1, QQY37091.1, QQY37121.1, QQY37090.1, QQY40458.1, QQY37153.1